Carbon metabolism - Thermovibrio ammonificans
KEGG pathway tam01200
Organism: Thermovibrio ammonificans (Prokaryotes > Bacteria > Aquificota > Thermovibrio)
Derived from the reference map by orthology, which does not show that the pathway is active here.
Class: Pathway map

## Reductive citrate cycle (Arnon-Buchanan cycle) (module M00173, complete in this genome)
1. Acetyl-CoA <=> Pyruvate. 2 Reduced ferredoxin + Acetyl-CoA + CO2 + 2 H+ <=> 2 Oxidized ferredoxin + Pyruvate + CoA (R01196, EC 1.2.7.1, 1.2.7.11). Catalysed by pyruvate ferredoxin oxidoreductase alpha subunit: Theam_1393; pyruvate ferredoxin oxidoreductase beta subunit: Theam_1392; pyruvate ferredoxin oxidoreductase delta subunit: Theam_1394; pyruvate ferredoxin oxidoreductase gamma subunit: Theam_1395; 2-oxoglutarate/2-oxoacid ferredoxin oxidoreductase subunit alpha: Theam_1378, Theam_1411; 2-oxoglutarate/2-oxoacid ferredoxin oxidoreductase subunit beta: Theam_1379, Theam_1412.
2. Pyruvate => Phosphoenolpyruvate. ATP + Pyruvate + H2O <=> AMP + Phosphoenolpyruvate + Orthophosphate (R00199, EC 2.7.9.2). Catalysed by pyruvate, water dikinase: Theam_0972. Alternatively: ATP + Pyruvate + Orthophosphate <=> AMP + Phosphoenolpyruvate + Diphosphate (R00206, EC 2.7.9.1). Catalysed by pyruvate, orthophosphate dikinase: Theam_1627.
3. Phosphoenolpyruvate => Oxaloacetate. Reaction R00345. No gene is listed for this step.
* Alternative to steps 2-3: Pyruvate => Oxaloacetate. ATP + Pyruvate + HCO3- <=> ADP + Orthophosphate + Oxaloacetate (R00344, EC 6.4.1.1). Catalysed by pyruvate carboxylase subunit A: Theam_1539; pyruvate carboxylase subunit B: Theam_1540.
4. Oxaloacetate <=> (S)-Malate. (S)-Malate + NAD+ <=> Oxaloacetate + NADH + H+ (R00342, EC 1.1.1.37). Catalysed by malate dehydrogenase: Theam_0602.
5. (S)-Malate <=> Fumarate. (S)-Malate <=> Fumarate + H2O (R01082, EC 4.2.1.2). Catalysed by fumarate hydratase subunit alpha: Theam_0603; fumarate hydratase subunit beta: Theam_0730.
6. Fumarate <=> Succinate. Quinone + Succinate <=> Hydroquinone + Fumarate (R02164, EC 1.3.5.1). Catalysed by succinate dehydrogenase flavoprotein subunit: Theam_1272; succinate dehydrogenase iron-sulfur subunit: Theam_1271; succinate dehydrogenase cytochrome b subunit: Theam_1270, Theam_1275. Alternatively: Succinate + NAD+ <=> Fumarate + NADH + H+ (R00402, EC 1.3.1.6). Catalysed by NADH-dependent fumarate reductase subunit A: Theam_1273.
7. Succinate <=> Succinyl-CoA. ATP + Succinate + CoA <=> ADP + Orthophosphate + Succinyl-CoA (R00405, EC 6.2.1.5). Catalysed by succinyl-CoA synthetase alpha subunit: Theam_1409; succinyl-CoA synthetase beta subunit: Theam_1408.
8. Succinyl-CoA <=> 2-Oxoglutarate. 2 Reduced ferredoxin + Succinyl-CoA + CO2 + 2 H+ <=> 2 Oxidized ferredoxin + 2-Oxoglutarate + CoA (R01197, EC 1.2.7.11, 1.2.7.3). Catalysed by 2-oxoglutarate/2-oxoacid ferredoxin oxidoreductase subunit alpha: Theam_1378, Theam_1411; 2-oxoglutarate/2-oxoacid ferredoxin oxidoreductase subunit beta: Theam_1379, Theam_1412; 2-oxoglutarate ferredoxin oxidoreductase subunit delta: Theam_1410; 2-oxoglutarate ferredoxin oxidoreductase subunit gamma: Theam_1413.
9. 2-Oxoglutarate <=> Isocitrate. Isocitrate + NADP+ <=> 2-Oxoglutarate + CO2 + NADPH + H+ (R00267, EC 1.1.1.42). Catalysed by isocitrate dehydrogenase: Theam_1023.
10. Isocitrate => cis-Aconitate. Isocitrate <=> cis-Aconitate + H2O (R01900, EC 4.2.1.3). Catalysed by aconitate hydratase: Theam_1024.
11. cis-Aconitate => Citrate. Citrate <=> cis-Aconitate + H2O (R01325, EC 4.2.1.3). Catalysed by aconitate hydratase: Theam_1024.
12. Citrate => (3S)-Citryl-CoA. Reaction R01322. No gene is listed for this step.
13. (3S)-Citryl-CoA => Oxaloacetate + Acetyl-CoA. Reaction R00354. No gene is listed for this step.
* Alternative to steps 12-13: Citrate <=> Acetyl-CoA. ATP + Citrate + CoA <=> ADP + Orthophosphate + Acetyl-CoA + Oxaloacetate (R00352, EC 2.3.3.8). Catalysed by ATP-citrate lyase alpha-subunit: Theam_1021; ATP-citrate lyase beta-subunit: Theam_1022.

## Glycolysis, core module involving three-carbon compounds (module M00002, complete in this genome)
1. Glycerone phosphate <=> D-Glyceraldehyde 3-phosphate. D-Glyceraldehyde 3-phosphate <=> Glycerone phosphate (R01015, EC 5.3.1.1). Catalysed by triosephosphate isomerase (TIM): Theam_0655.
2. D-Glyceraldehyde 3-phosphate <=> 3-Phospho-D-glyceroyl phosphate. D-Glyceraldehyde 3-phosphate + Orthophosphate + NAD+ <=> 3-Phospho-D-glyceroyl phosphate + NADH + H+ (R01061, EC 1.2.1.12). Catalysed by glyceraldehyde 3-phosphate dehydrogenase (phosphorylating): Theam_1254.
3. 3-Phospho-D-glyceroyl phosphate <=> 3-Phospho-D-glycerate. ATP + 3-Phospho-D-glycerate <=> ADP + 3-Phospho-D-glyceroyl phosphate (R01512, EC 2.7.2.3). Catalysed by phosphoglycerate kinase: Theam_0206.
* Alternative to steps 2-3: D-Glyceraldehyde 3-phosphate => 3-Phospho-D-glycerate. D-Glyceraldehyde 3-phosphate + H2O + 2 Oxidized ferredoxin <=> 3-Phospho-D-glycerate + 2 H+ + 2 Reduced ferredoxin (R07159, EC 1.2.7.6). Catalysed by glyceraldehyde-3-phosphate dehydrogenase (ferredoxin): Theam_0376.
4. 3-Phospho-D-glycerate <=> 2-Phospho-D-glycerate. 2-Phospho-D-glycerate <=> 3-Phospho-D-glycerate (R01518, EC 5.4.2.12). Catalysed by 2,3-bisphosphoglycerate-independent phosphoglycerate mutase: Theam_0645.
5. 2-Phospho-D-glycerate <=> Phosphoenolpyruvate. 2-Phospho-D-glycerate <=> Phosphoenolpyruvate + H2O (R00658, EC 4.2.1.11). Catalysed by enolase 1/2/3: Theam_0586.
6. Phosphoenolpyruvate => Pyruvate. ATP + Pyruvate <=> ADP + Phosphoenolpyruvate (R00200, EC 2.7.1.40). Catalysed by pyruvate kinase: Theam_1279.

## Pentose phosphate pathway, non-oxidative phase, fructose-6P => ribose-5P (module M00007, complete in this genome)
1. D-Fructose 6-phosphate + D-Glyceraldehyde 3-phosphate <=> D-Erythrose 4-phosphate + D-Xylulose 5-phosphate (R01067, EC 2.2.1.1). Catalysed by transketolase: Theam_0147, Theam_0148.
2. D-Erythrose 4-phosphate + D-Fructose 6-phosphate <=> Sedoheptulose 7-phosphate + D-Glyceraldehyde 3-phosphate. Sedoheptulose 7-phosphate + D-Glyceraldehyde 3-phosphate <=> D-Erythrose 4-phosphate + D-Fructose 6-phosphate (R08575, EC 2.2.1.2). Catalysed by transaldolase: Theam_1301.
3. Sedoheptulose 7-phosphate + D-Glyceraldehyde 3-phosphate <=> D-Ribose 5-phosphate + D-Xylulose 5-phosphate (R01641, EC 2.2.1.1). Catalysed by transketolase: Theam_0147, Theam_0148.
4. D-Xylulose 5-phosphate <=> D-Ribulose 5-phosphate. D-Ribulose 5-phosphate <=> D-Xylulose 5-phosphate (R01529, EC 5.1.3.1). Catalysed by ribulose-phosphate 3-epimerase: Theam_0385.
5. D-Ribulose 5-phosphate <=> D-Ribose 5-phosphate. D-Ribose 5-phosphate <=> D-Ribulose 5-phosphate (R01056, EC 5.3.1.6). Catalysed by ribose 5-phosphate isomerase B: Theam_1218.

## Cysteine biosynthesis, serine => cysteine (module M00021, complete in this genome)
1. L-Serine => O-Acetyl-L-serine. L-Serine + Acetyl-CoA <=> O-Acetyl-L-serine + CoA (R00586, EC 2.3.1.30). Catalysed by serine O-acetyltransferase: Theam_0457.
2. O-Acetyl-L-serine + Hydrogen sulfide => L-Cysteine. O-Acetyl-L-serine + Hydrogen sulfide <=> L-Cysteine + Acetate (R00897, EC 2.5.1.47). Catalysed by cysteine synthase: Theam_0431.

## Reductive pentose phosphate cycle (Calvin cycle) (module M00165, partly present)
1. CO2 + D-Ribulose 1,5-bisphosphate => 3-Phospho-D-glycerate. Reaction R00024. No gene is listed for this step.
2. 3-Phospho-D-glycerate <=> 3-Phospho-D-glyceroyl phosphate. Reaction R01512 (Theam_0206), as in step 3 of module M00002.
3. 3-Phospho-D-glyceroyl phosphate <=> D-Glyceraldehyde 3-phosphate. Reaction R01061 (Theam_1254), as in step 2 of module M00002.
4. D-Glyceraldehyde 3-phosphate <=> Glycerone phosphate. Reaction R01015 (Theam_0655), as in step 1 of module M00002.
5. D-Glyceraldehyde 3-phosphate + Glycerone phosphate <=> D-Fructose 1,6-bisphosphate. D-Fructose 1,6-bisphosphate <=> Glycerone phosphate + D-Glyceraldehyde 3-phosphate (R01068, EC 4.1.2.13). Catalysed by fructose-bisphosphate aldolase, class II: Theam_0712; fructose-bisphosphate aldolase / 2-amino-3,7-dideoxy-D-threo-hept-6-ulosonate synthase: Theam_0441.
6. D-Fructose 1,6-bisphosphate => D-Fructose 6-phosphate. D-Fructose 1,6-bisphosphate + H2O <=> D-Fructose 6-phosphate + Orthophosphate (R00762, EC 3.1.3.11). Catalysed by fructose-1,6-bisphosphatase I: Theam_1323.
7. D-Fructose 6-phosphate + D-Glyceraldehyde 3-phosphate <=> D-Erythrose 4-phosphate + D-Xylulose 5-phosphate. Reaction R01067 (Theam_0147, Theam_0148), as in step 1 of module M00007.
8. D-Erythrose 4-phosphate + Glycerone phosphate => Sedoheptulose 1,7-bisphosphate. Sedoheptulose 1,7-bisphosphate <=> Glycerone phosphate + D-Erythrose 4-phosphate (R01829, EC 4.1.2.13). Catalysed by fructose-bisphosphate aldolase, class II: Theam_0712.
9. From the product of step 7: D-Erythrose 4-phosphate + D-Fructose 6-phosphate <=> Sedoheptulose 7-phosphate + D-Glyceraldehyde 3-phosphate. Reaction R08575 (Theam_1301), as in step 2 of module M00007.
10. From the product of step 8: Sedoheptulose 1,7-bisphosphate => Sedoheptulose 7-phosphate. Reaction R01845. No gene is listed for this step.
11. Sedoheptulose 7-phosphate + D-Glyceraldehyde 3-phosphate <=> D-Ribose 5-phosphate + D-Xylulose 5-phosphate. Reaction R01641 (Theam_0147, Theam_0148), as in step 3 of module M00007.
12. D-Ribose 5-phosphate <=> D-Ribulose 5-phosphate. Reaction R01056 (Theam_1218), as in step 5 of module M00007.
13. From the product of step 11: D-Xylulose 5-phosphate <=> D-Ribulose 5-phosphate. Reaction R01529 (Theam_0385), as in step 4 of module M00007.
14. D-Ribulose 5-phosphate => D-Ribulose 1,5-bisphosphate. Reaction R01523. No gene is listed for this step.

## Serine biosynthesis, glycerate-3P => serine (module M00020, partly present)
1. 3-Phospho-D-glycerate => 3-Phosphonooxypyruvate. 3-Phospho-D-glycerate + NAD+ <=> 3-Phosphonooxypyruvate + NADH + H+ (R01513, EC 1.1.1.95). Catalysed by D-3-phosphoglycerate dehydrogenase / 2-oxoglutarate reductase: Theam_1510.
2. 3-Phosphonooxypyruvate => O-Phospho-L-serine. Reaction R04173. No gene is listed for this step.
3. O-Phospho-L-serine => L-Serine. O-Phospho-L-serine + H2O <=> L-Serine + Orthophosphate (R00582, EC 3.1.3.3). Catalysed by phosphoserine phosphatase: Theam_1342.

## Further reactions
* Acetyl-CoA => Malonyl-CoA. ATP + Acetyl-CoA + HCO3- <=> ADP + Orthophosphate + Malonyl-CoA (R00742, EC 6.4.1.2). Catalysed by acetyl-CoA carboxylase, biotin carboxylase subunit: Theam_0222; acetyl-CoA carboxylase carboxyl transferase subunit alpha: Theam_1503; acetyl-CoA carboxylase carboxyl transferase subunit beta: Theam_0308; acetyl-CoA carboxylase biotin carboxyl carrier protein: Theam_0221.
* alpha-D-Glucose 6-phosphate <=> D-Fructose 6-phosphate (R13199, EC 5.3.1.9). Catalysed by glucose-6-phosphate isomerase: Theam_0974.
* Glycine => L-Serine. 5,10-Methylenetetrahydrofolate + Glycine + H2O <=> Tetrahydrofolate + L-Serine (R00945, EC 2.1.2.1). Catalysed by glycine hydroxymethyltransferase: Theam_1219.
* Acetate => Acetyl-CoA. ATP + Acetate + CoA <=> AMP + Diphosphate + Acetyl-CoA (R00235, EC 6.2.1.1). Catalysed by acetyl-CoA synthetase: Theam_0548.
* CO2 <=> CO. CO + H2O + 2 Oxidized ferredoxin <=> CO2 + 2 Reduced ferredoxin + 2 H+ (R07157, EC 1.2.7.4). Catalysed by anaerobic carbon-monoxide dehydrogenase iron sulfur subunit: Theam_0999; anaerobic carbon-monoxide dehydrogenase catalytic subunit: Theam_1337.
* 10-Formyltetrahydrofolate => 5,10-Methenyltetrahydrofolate. 5,10-Methenyltetrahydrofolate + H2O <=> 10-Formyltetrahydrofolate + H+ (R01655, EC 3.5.4.9). Catalysed by methylenetetrahydrofolate dehydrogenase (NADP+) / methenyltetrahydrofolate cyclohydrolase: Theam_1261.
* 5,10-Methenyltetrahydrofolate => 5,10-Methylenetetrahydrofolate. 5,10-Methylenetetrahydrofolate + NADP+ <=> 5,10-Methenyltetrahydrofolate + NADPH (R01220, EC 1.5.1.5). Catalysed by methylenetetrahydrofolate dehydrogenase (NADP+) / methenyltetrahydrofolate cyclohydrolase: Theam_1261.
* 5,10-Methylenetetrahydrofolate => 5-Methyltetrahydrofolate. 5-Methyltetrahydrofolate + NAD+ <=> 5,10-Methylenetetrahydrofolate + NADH + H+ (R07168, EC 1.5.1.54). Catalysed by methylenetetrahydrofolate reductase (NADH): Theam_0919.
* Citrate <=> Isocitrate (R01324, EC 4.2.1.3). Catalysed by aconitate hydratase: Theam_1024.
* D-Ribose 5-phosphate <=> 5-Phospho-alpha-D-ribose 1-diphosphate. ATP + D-Ribose 5-phosphate <=> AMP + 5-Phospho-alpha-D-ribose 1-diphosphate (R01049, EC 2.7.6.1). Catalysed by ribose-phosphate pyrophosphokinase: Theam_0386.
* alpha-D-Glucose 6-phosphate <=> beta-D-Fructose 6-phosphate (R02740, EC 5.3.1.9). Catalysed by glucose-6-phosphate isomerase: Theam_0974.
* Formate => CO2. Formate + NAD+ <=> H+ + CO2 + NADH (R00519, EC 1.17.1.9). Catalysed by formate dehydrogenase major subunit: Theam_1020; formate dehydrogenase subunit gamma: Theam_0780.

## Modules complete in this genome
* Cysteine biosynthesis, serine => cysteine (M00021)
* Citrate cycle, second carbon oxidation, 2-oxoglutarate => oxaloacetate (M00011)
* Glycolysis, core module involving three-carbon compounds (M00002)
* PRPP biosynthesis, ribose-5P => PRPP (M00005)
* Pentose phosphate pathway, non-oxidative phase, fructose-6P => ribose-5P (M00007)
* Reductive citrate cycle (Arnon-Buchanan cycle) (M00173)
* Pyruvate oxidation, pyruvate => acetyl-CoA (M00307)
